Nucleotides and nucleic acids in an organism or community that the file does not name
Subsystem of SRR9275233.asm1 (Gibbons-Lab/2021_microbiome_course_data), a genome-scale metabolic model of an organism or community that the file does not name. It holds 4 reactions and 3 genes.
The model file names no subsystems; reactions are grouped by the subsystem or pathway that their identifiers have in BiGG, VMH, KEGG or MetaCyc, so a group may be only a fragment of its pathway.

reaction | equation | compartment | EC | gene rule | PMID
3NUCLE4: 3  nucleotidase  guanosine 3  phosphate | Guanosine 3 phosphate + H2O <-> Guanosine + Phosphate | cytosol | 3.1.3.6 | k141_255_11 | -
ADADir: Deoxycytidine kinase | ATP + Deoxycytidine -> ADP + DCMP + H+ | cytosol | 2.7.1.145, 2.7.1.213, 2.7.1.74 | k141_188_21 | -
PRFGS_1: Phosphoribosylformylglycinamidine synthase | ATP + N2-Formyl-N1-(5-phospho-D-ribosyl)glycinamide + L-Glutamine + H2O -> ADP + 2-(Formamido)-N1-(5-phospho-D-ribosyl)acetamidine + L-Glutamate + 2 H+ + Phosphate | cytosol | 6.3.5.3 | k141_184_7 | -
URIC: Uricase | 2 H2O + O2 + Urate -> Allantoin + CO2 + Hydrogen peroxide | cytosol | 1.7.3.3 | - | -

Genes: k141_255_11, k141_188_21, k141_184_7